A KEGG organism pathway
Organism: Mesorhizobium sp. WSM4904 (Prokaryotes > Bacteria > Alphaproteobacteria > Mesorhizobium)
The steps and any description are KEGG's general ones. This genome's genes are matched to them by orthology.
Only part of this genome's gene assignments is listed here.

[Reaction sequence 1]
(1) Pyruvate => (S)-2-Acetolactate. (S)-2-Acetolactate + CO2 <=> 2 Pyruvate (R00226, EC 2.2.1.6). Catalysed by acetolactate synthase I/II/III large subunit: QAZ47_15730; acetolactate synthase I/III small subunit: ilvN (QAZ47_16855).
(2) (S)-2-Acetolactate <=> 3-Hydroxy-3-methyl-2-oxobutanoic acid (R05071, EC 1.1.1.86). Catalysed by ketol-acid reductoisomerase: ilvC (QAZ47_16955).
(3) 3-Hydroxy-3-methyl-2-oxobutanoic acid <=> (R)-2,3-Dihydroxy-3-methylbutanoate. (R)-2,3-Dihydroxy-3-methylbutanoate + NADP+ <=> 3-Hydroxy-3-methyl-2-oxobutanoic acid + NADPH + H+ (R04440, EC 1.1.1.86). Catalysed by ketol-acid reductoisomerase: ilvC.
Alternative to steps 2-3: (S)-2-Acetolactate => (R)-2,3-Dihydroxy-3-methylbutanoate. (R)-2,3-Dihydroxy-3-methylbutanoate + NADP+ <=> (S)-2-Acetolactate + NADPH + H+ (R04439, EC 1.1.1.86). Catalysed by ketol-acid reductoisomerase: ilvC.
(4) (R)-2,3-Dihydroxy-3-methylbutanoate => 3-Methyl-2-oxobutanoic acid. (R)-2,3-Dihydroxy-3-methylbutanoate <=> 3-Methyl-2-oxobutanoic acid + H2O (R04441, EC 4.2.1.9). Catalysed by dihydroxy-acid dehydratase: ilvD (QAZ47_00800), ilvD (QAZ47_18115).
(5) 3-Methyl-2-oxobutanoic acid => L-Valine. L-Valine + 2-Oxoglutarate <=> 3-Methyl-2-oxobutanoic acid + L-Glutamate (R01214, EC 2.6.1.42). Catalysed by branched-chain amino acid aminotransferase: QAZ47_13135.
(6) New starting compound: 2-Oxobutanoate => (S)-2-Aceto-2-hydroxybutanoate. Pyruvate + 2-Oxobutanoate <=> (S)-2-Aceto-2-hydroxybutanoate + CO2 (R08648, EC 2.2.1.6). Catalysed by acetolactate synthase I/II/III large subunit: QAZ47_15730; acetolactate synthase I/III small subunit: ilvN.
(7) (S)-2-Aceto-2-hydroxybutanoate <=> (R)-3-Hydroxy-3-methyl-2-oxopentanoate (R05069, EC 1.1.1.86). Catalysed by ketol-acid reductoisomerase: ilvC.
(8) (R)-3-Hydroxy-3-methyl-2-oxopentanoate <=> (R)-2,3-Dihydroxy-3-methylpentanoate. (R)-2,3-Dihydroxy-3-methylpentanoate + NADP+ <=> (R)-3-Hydroxy-3-methyl-2-oxopentanoate + NADPH + H+ (R05068, EC 1.1.1.86). Catalysed by ketol-acid reductoisomerase: ilvC.
(9) (R)-2,3-Dihydroxy-3-methylpentanoate => (S)-3-Methyl-2-oxopentanoic acid. (R)-2,3-Dihydroxy-3-methylpentanoate <=> (S)-3-Methyl-2-oxopentanoic acid + H2O (R05070, EC 4.2.1.9). Catalysed by dihydroxy-acid dehydratase: ilvD.
(10) (S)-3-Methyl-2-oxopentanoic acid => L-Isoleucine. L-Isoleucine + 2-Oxoglutarate <=> (S)-3-Methyl-2-oxopentanoic acid + L-Glutamate (R02199, EC 2.6.1.42). Catalysed by branched-chain amino acid aminotransferase: QAZ47_13135.

[Reaction sequence 2]
(1) 3-Methyl-2-oxobutanoic acid + Acetyl-CoA => alpha-Isopropylmalate. alpha-Isopropylmalate + CoA <=> Acetyl-CoA + 3-Methyl-2-oxobutanoic acid + H2O (R01213, EC 2.3.3.13). Catalysed by 2-isopropylmalate synthase: leuA (QAZ47_12630), cimA (QAZ47_26510).
(2) alpha-Isopropylmalate <=> (2R,3S)-3-Isopropylmalate. alpha-Isopropylmalate <=> 2-Isopropylmaleate + H2O (R03968, EC 4.2.1.33). Catalysed by 3-isopropylmalate/(R)-2-methylmalate dehydratase large subunit: leuC (QAZ47_04815); 3-isopropylmalate/(R)-2-methylmalate dehydratase small subunit: leuD (QAZ47_04355). Then: (2R,3S)-3-Isopropylmalate <=> 2-Isopropylmaleate + H2O (R04001, EC 4.2.1.33). Catalysed by 3-isopropylmalate/(R)-2-methylmalate dehydratase large subunit: leuC; 3-isopropylmalate/(R)-2-methylmalate dehydratase small subunit: leuD.
(3) (2R,3S)-3-Isopropylmalate => 4-Methyl-2-oxopentanoate. (2R,3S)-3-Isopropylmalate + NAD+ <=> (2S)-2-Isopropyl-3-oxosuccinate + NADH + H+ (R04426, EC 1.1.1.85). Catalysed by 3-isopropylmalate dehydrogenase: leuB (QAZ47_04375). Then: 4-Methyl-2-oxopentanoate + CO2 <=> (2S)-2-Isopropyl-3-oxosuccinate (R01652). Non-enzymatic.

[Reaction sequence 3 (genes listed for only part of it)]
(1) Pyruvate => (R)-2-Methylmalate. Reaction R07399.
(2) (R)-2-Methylmalate => 2-Methylmaleate. (R)-2-Methylmalate <=> 2-Methylmaleate + H2O (R03896, EC 4.2.1.35). Catalysed by 3-isopropylmalate/(R)-2-methylmalate dehydratase large subunit: leuC; 3-isopropylmalate/(R)-2-methylmalate dehydratase small subunit: leuD.
(3) 2-Methylmaleate => D-erythro-3-Methylmalate. 2-Methylmaleate + H2O <=> D-erythro-3-Methylmalate (R03898, EC 4.2.1.35). Catalysed by 3-isopropylmalate/(R)-2-methylmalate dehydratase large subunit: leuC; 3-isopropylmalate/(R)-2-methylmalate dehydratase small subunit: leuD.
(4) D-erythro-3-Methylmalate => 2-Oxobutanoate. 2-Oxobutanoate + CO2 + NADH + H+ <=> D-erythro-3-Methylmalate + NAD+ (R00994, EC 1.1.1.85). Catalysed by 3-isopropylmalate dehydrogenase: leuB.

[Further reactions]
L-Threonine => 2-Oxobutanoate. L-Threonine <=> 2-Oxobutanoate + Ammonia (R00996, EC 4.3.1.19). Catalysed by threonine dehydratase: QAZ47_09345.
L-Leucine <=> 4-Methyl-2-oxopentanoate. L-Leucine + 2-Oxoglutarate <=> 4-Methyl-2-oxopentanoate + L-Glutamate (R01090, EC 2.6.1.42). Catalysed by branched-chain amino acid aminotransferase: QAZ47_13135.

This pathway is Valine, leucine and isoleucine biosynthesis - Mesorhizobium sp. WSM4904.
KEGG pathway mews00290
Class: Metabolism > Amino acid metabolism

[Modules complete in this genome]
Valine/isoleucine biosynthesis, pyruvate => valine / 2-oxobutanoate => isoleucine (M00019)
Isoleucine biosynthesis, threonine => 2-oxobutanoate => isoleucine (M00570)
Leucine biosynthesis, 2-oxoisovalerate => 2-oxoisocaproate (M00432)
